Inositol phosphate metabolism in Bacillus infantis NRRL B-14911
Subsystem of KBase model GCF_000473245.1, a genome-scale metabolic model of Bacillus infantis NRRL B-14911. It holds 3 reactions and 2 genes.
The model file names no subsystems; reactions are grouped by the subsystem or pathway that their identifiers have in BiGG, VMH, KEGG or MetaCyc, so a group may be only a fragment of its pathway.

1. 1D-myo-Inositol 1-phosphate phosphohydrolase (rxn00881_c0), EC 3.1.3.25
   H2O + Inositol 1-phosphate → Phosphate + L-Inositol  (cytosol)
   Genes: N288_RS08240
   KEGG R01185

2. 1D-myo-Inositol 4-phosphate phosphohydrolase (rxn00882_c0), EC 3.1.3.25
   H2O + Inositol 4-phosphate → Phosphate + L-Inositol  (cytosol)
   Genes: N288_RS08240
   KEGG R01186

3. 2,4,6/3,5-Pentahydroxycyclohexanone hydro-lyase (rxn02007_c0), EC 4.2.1.44
   2-Inosose → H2O + DKDI  (cytosol)
   Genes: N288_RS13920
   KEGG R02782